EMBL GEMs Novosphingobium barchaimii NS277: Galactose metabolism
Organism: Novosphingobium barchaimii NS277
3 reactions.
The model file names no subsystems; reactions are grouped by the subsystem or pathway that their identifiers have in BiGG, VMH, KEGG or MetaCyc, so a group may be only a fragment of its pathway.

1. Galactose 1 phosphate uridylyltransferase (GALT), EC 2.7.7.64
   Alpha-D-Galactose 1-phosphate + H+ + UTP <=> Diphosphate + UDPgalactose  (cytosol)

2. Beta-glucuronidase (tryptophanyl) (GLCAASE3)
   H2O + Tryptophanyl-beta-D-glucuronide => D-Glucuronate + H+ + L-Tryptophan  (cytosol)

3. Glucuronosyltransferase (tryptophanyl) (GLCURT)
   L-Tryptophan + UDP-D-glucuronate <=> UDP + Tryptophanyl-beta-D-glucuronide  (cytosol)